One subsystem of 378_genome (pavan-kumar-s/community_modelling), a genome-scale metabolic model of an organism or community that the file does not name: 4 reactions and 5 genes.

1. D-mannonate hydro-lyase, EC 4.2.1.8
   D-Mannonate -> H2O + 2-keto-3-deoxygluconate  (cytosol)
   Genes: NODE_1_1705938_1707092
   MetaNetX MNXR101679

2. ATP:2-dehydro-3-deoxy-D-gluconate 6-phosphotransferase, EC 2.7.1.178, 2.7.1.45
   ATP + 2-keto-3-deoxygluconate -> H+ + ADP + 2-Keto-3-deoxy-6-phosphogluconate  (cytosol)
   Genes: NODE_2_998222_997191
   MetaNetX MNXR97216

3. ATP:2-dehydro-3-deoxy-D-gluconate 6-phosphotransferase, EC 2.7.1.178, 2.7.1.45
   ATP + 2-keto-3-deoxygluconate -> H+ + ADP + 2-Dehydro-3-deoxy-D-galactonate 6-phosphate  (cytosol)
   Genes: NODE_2_998222_997191

4. D-4-Hydroxy-2-oxoglutarate glyoxylate-lyase, EC 4.1.1.112, 4.1.1.3, 7.2.4.2
   (2R)-2-hydroxy-4-oxopentanedioate <-> Pyruvate + Glyoxalate  (cytosol)
   Genes: NODE_1_159489_161054 and (NODE_2_345914_347140 or NODE_3_72888_73958)

Subsystem: D-fructuronate degradation